Lactobacillus lindneri strain TMW 1.481 (Tjmoutinho/Lactobacillus): Fructose and mannose metabolism
Organism: Fructilactobacillus lindneri
3 reactions and 4 genes.
The model file names no subsystems; reactions are grouped by the subsystem or pathway that their identifiers have in BiGG, VMH, KEGG or MetaCyc, so a group may be only a fragment of its pathway.

1. D-Glucitol:NAD+ 2-oxidoreductase, EC 1.1.1.124, 1.1.1.138, 1.1.1.14
   NAD + Sorbitol ⇌ NADH + H+ + D-Fructose  (cytosol)
   Genes: 53444_._21_._peg_._1009 or 53444_._21_._peg_._155

2. ATP:D-fructose 1-phosphotransferase, EC 2.7.1.3
   ATP + D-Fructose ⇌ ADP + H+ + D-fructose-1-phosphate  (cytosol)
   Genes: 53444_._21_._peg_._699

3. L-Rhamnulose-1-phosphate lactaldehyde-lyase, EC 4.1.2.19
   L-Rhamnulose 1-phosphate ⇌ Glycerone-phosphate + L-Lactaldehyde  (cytosol)
   Genes: 53444_._21_._peg_._231